Cardiolipin Biosynthesis CL(20:2(11Z,14Z)/20:3(11Z,14Z,17Z)/22:5(7Z,10Z,13Z,16Z,19Z)/20:5(5Z,8Z,11Z,14Z,17Z)) (PW250333)

Organism: Homo sapiens
Category: Metabolic

Description:
Cardiolipin (CL) is an important component of the inner mitochondrial membrane where it constitutes about 20% of the total lipid composition. It is essential for the optimal function of numerous enzymes that are involved in mitochondrial energy metabolism (Wikipedia). Cardiolipin biosynthesis occurs mainly in the mitochondria, but there also exists an alternative synthesis route for CDP-diacylglycerol that takes place in the endoplasmic reticulum. This second route may supplement this pathway. All membrane-localized enzymes are coloured dark green in the image. First, dihydroxyacetone phosphate (or glycerone phosphate) from glycolysis is used by the cytosolic enzyme glycerol-3-phosphate dehydrogenase [NAD(+)] to synthesize sn-glycerol 3-phosphate. Second, the mitochondrial outer membrane enzyme glycerol-3-phosphate acyltransferase esterifies an acyl-group to the sn-1 position of sn-glycerol 3-phosphate to form 1-acyl-sn-glycerol 3-phosphate (lysophosphatidic acid or LPA). Third, the enzyme 1-acyl-sn-glycerol-3-phosphate acyltransferase converts LPA into phosphatidic acid (PA or 1,2-diacyl-sn-glycerol 3-phosphate) by esterifying an acyl-group to the sn-2 position of the glycerol backbone. PA is then transferred to the inner mitochondrial membrane to continue cardiolipin synthesis. Fourth, magnesium-dependent phosphatidate cytidylyltransferase catalyzes the conversion of PA into CDP-diacylglycerol. Fifth, CDP-diacylglycerol--glycerol-3-phosphate 3-phosphatidyltransferase synthesizes phosphatidylglycerophosphate (PGP). Sixth, phosphatidylglycerophosphatase and protein-tyrosine phosphatase dephosphorylates PGP to form phosphatidylglycerol (PG). Last, cardiolipin synthase catalyzes the synthesis of cardiolipin by transferring a phosphatidyl group from a second CDP-diacylglycerol to PG. It requires a divalent metal cation cofactor.

Reactions among these elements:
1. Dihydroxyacetone phosphate + NADH => Glycerol 3-phosphate + NAD; catalyst: Glycerol-3-phosphate dehydrogenase [NAD(+)], cytoplasmic (GPD1)
2. Eicosadienoyl-CoA + Glycerol 3-phosphate => Coenzyme A + LysoPA(20:2(11Z,14Z)/0:0); catalyst: Glycerol-3-phosphate acyltransferase (GPAM)

Proteins:
Glycerol-3-phosphate dehydrogenase [NAD(+)], cytoplasmic (GPD1, P21695); 1-Acyl-sn-glycerol-3-phosphate acyltransferase epsilon (AGPAT5, Q9NUQ2); Phosphatidate cytidylyltransferase 2 (CDS2, O95674); CDP-diacylglycerol--glycerol-3-phosphate 3-phosphatidyltransferase, mitochondrial (PGS1, Q32NB8); Phosphatidylglycerophosphatase and protein-tyrosine phosphatase 1 (PTPMT1, Q8WUK0); Cardiolipin synthase (CRLS1, Q9UJA2); Glycerol-3-phosphate acyltransferase

Genes in the diagram:
GPAM

Metabolites:
Coenzyme A; Cytidine monophosphate; Cytidine triphosphate; Dihydroxyacetone phosphate; Eicosadienoyl-CoA; Eicosatrienoyl-CoA; Glycerol 3-phosphate; Hydrogen Ion; LysoPA(20:2(11Z,14Z)/0:0); NAD; NADH; PG(16:0/16:0); Phosphate; Pyrophosphate; Water

References:
PMID 16678169, PMID 21173190, PMID 22409430, PMID 18238778, PMID 16460752